Cardiolipin Biosynthesis CL(18:1(9Z)/20:3(11Z,14Z,17Z)/18:0/16:0) (PW298446)

Organism: Mus musculus
Category: Metabolic
Propagated by homology from PW217075

Reactions among these elements:
1. Dihydroxyacetone phosphate + NADH => Glycerol 3-phosphate + NAD; catalyst: Glycerol-3-phosphate dehydrogenase [NAD(+)], cytoplasmic (Gpd1)
2. Oleoyl-CoA + Glycerol 3-phosphate => Coenzyme A + LysoPA(18:1(9Z)/0:0); catalyst: Glycerol-3-phosphate acyltransferase (Gpam), glycerol-3-phosphate acyltransferase

Proteins:
Glycerol-3-phosphate dehydrogenase [NAD(+)], cytoplasmic (Gpd1, P13707); Glycerol-3-phosphate dehydrogenase [NAD(+)], cytoplasmic (Gpd1, Q5DTS5); 1-Acyl-sn-glycerol-3-phosphate acyltransferase epsilon (Agpat5, Q9D1E8); 1-acyl-sn-glycerol-3-phosphate acyltransferase epsilon (Agpat5, Q8CGN6); Phosphatidate cytidylyltransferase 2 (Cds2, Q99L43); Phosphatidate cytidylyltransferase 2 (Cds2, Q6NSU1); CDP-diacylglycerol--glycerol-3-phosphate 3-phosphatidyltransferase, mitochondrial (Pgs1, Q8BHF7); CDP-diacylglycerol--glycerol-3-phosphate 3-phosphatidyltransferase, mitochondrial (Pgs1, Q8R4R7); Phosphatidylglycerophosphatase and protein-tyrosine phosphatase 1 (Ptpmt1, Q66GT5); Phosphatidylglycerophosphatase and protein-tyrosine phosphatase 1 (Ptpmt1, Q9D622); Glycerol-3-phosphate acyltransferase; Cardiolipin synthase

Genes in the diagram:
Gpam, Crls1

Metabolites:
CDP-DG(18:0/16:0); Coenzyme A; Cytidine monophosphate; Cytidine triphosphate; Dihydroxyacetone phosphate; Eicosatrienoyl-CoA; Glycerol 3-phosphate; Hydrogen Ion; LysoPA(18:1(9Z)/0:0); NAD; NADH; Oleoyl-CoA; PG(16:0/16:0); Phosphate; Pyrophosphate; Water

Summary:
Cardiolipin (CL) is an important component of the inner mitochondrial membrane where it constitutes about 20% of the total lipid composition. It is essential for the optimal function of numerous enzymes that are involved in mitochondrial energy metabolism (Wikipedia). Cardiolipin biosynthesis occurs mainly in the mitochondria, but there also exists an alternative synthesis route for CDP-diacylglycerol that takes place in the endoplasmic reticulum. This second route may supplement this pathway. All membrane-localized enzymes are coloured dark green in the image. First, dihydroxyacetone phosphate (or glycerone phosphate) from glycolysis is used by the cytosolic enzyme glycerol-3-phosphate dehydrogenase [NAD(+)] to synthesize sn-glycerol 3-phosphate. Second, the mitochondrial outer membrane enzyme glycerol-3-phosphate acyltransferase esterifies an acyl-group to the sn-1 position of sn-glycerol 3-phosphate to form 1-acyl-sn-glycerol 3-phosphate (lysophosphatidic acid or LPA). Third, the enzyme 1-acyl-sn-glycerol-3-phosphate acyltransferase converts LPA into phosphatidic acid (PA or 1,2-diacyl-sn-glycerol 3-phosphate) by esterifying an acyl-group to the sn-2 position of the glycerol backbone. PA is then transferred to the inner mitochondrial membrane to continue cardiolipin synthesis. Fourth, magnesium-dependent phosphatidate cytidylyltransferase catalyzes the conversion of PA into CDP-diacylglycerol. Fifth, CDP-diacylglycerol--glycerol-3-phosphate 3-phosphatidyltransferase synthesizes phosphatidylglycerophosphate (PGP). Sixth, phosphatidylglycerophosphatase and protein-tyrosine phosphatase dephosphorylates PGP to form phosphatidylglycerol (PG). Last, cardiolipin synthase catalyzes the synthesis of cardiolipin by transferring a phosphatidyl group from a second CDP-diacylglycerol to PG. It requires a divalent metal cation cofactor.